YH_bin_27_pep (JianfengLiu1/Biohydrogen_GEMs_iMeta): Terpenoid backbone biosynthesis
Organism: an organism or community that the file does not name
3 reactions and 2 genes.
The model file names no subsystems; reactions are grouped by the subsystem or pathway that their identifiers have in BiGG, VMH, KEGG or MetaCyc, so a group may be only a fragment of its pathway.

- 2-C-methyl-D-erythritol 2,4-cyclodiphosphate + Reduced ferredoxin + H+ <=> Oxidized ferredoxin + 1-hydroxy-2-methyl-2-(E)-butenyl 4-diphosphate + H2O in the cytosol. MECDPDH4E, encoded by YH_bin_27_GM002092.
- 1-hydroxy-2-methyl-2-(E)-butenyl 4-diphosphate + H+ + NADPH => Dimethylallyl diphosphate + H2O + NADP+ in the cytosol. 1-hydroxy-2-methyl-2-(E)-butenyl 4-diphosphate reductase (dmpp) (EC 1.17.1.2), encoded by YH_bin_27_GM000570. MetaNetX MNXR97525.
- 1-hydroxy-2-methyl-2-(E)-butenyl 4-diphosphate + H+ + NADPH => H2O + Isopentenyl diphosphate + NADP+ in the cytosol. 1-hydroxy-2-methyl-2-(E)-butenyl 4-diphosphate reductase (ipdp) (EC 1.17.1.2), encoded by YH_bin_27_GM000570. MetaNetX MNXR100810.